Bifidobacterium_pseudocatenulatum (ChildrenGutMicrobialGEMs): Glycine, serine and threonine metabolism
Organism: Bifidobacterium pseudocatenulatum
18 reactions.

1. L-Homoserine:NADP+ oxidoreductase (rxn01302), EC 1.1.1.3
   NADP + L-Homoserine <=> H+ + NADPH + L-Aspartate4-semialdehyde  (cyrosol)

2. L-Homoserine:NAD+ oxidoreductase (rxn01301), EC 1.1.1.3
   NAD + L-Homoserine <=> H+ + NADH + L-Aspartate4-semialdehyde  (cyrosol)

3. L-Cystathionine Lysteine-lyase (deaminating) (rxn00742), EC 4.4.1.1
   H2O + Cystathionine => NH3 + 2-Oxobutyrate + L-Cysteine  (cyrosol)

4. 3-Phosphoserine:2-oxoglutarate aminotransferase (rxn02914), EC 2.6.1.52
   2-Oxoglutarate + phosphoserine <=> 3-Phosphonooxypyruvate + L-Glutamate  (cyrosol)

5. 3-Phospho-D-glycerate:NAD+ 2-oxidoreductase (rxn01101), EC 1.1.1.95
   NAD + 3-Phosphoglycerate <=> H+ + NADH + 3-Phosphonooxypyruvate  (cyrosol)

6. ATP:L-homoserine O-phosphotransferase (rxn01300), EC 2.7.1.39
   ATP + L-Homoserine <=> ADP + O-Phospho-L-homoserine  (cyrosol)

7. O-Phospho-L-homoserine phospho-lyase (adding water) (rxn01069), EC 4.2.3.1
   H2O + O-Phospho-L-homoserine => L-Threonine + H+ + Phosphate  (cyrosol)

8. L-Threonine acetaldehyde-lyase (rxn00541), EC 4.1.2.5
   L-Threonine <=> Acetaldehyde + Glycine  (cyrosol)

9. 5,10-Methylenetetrahydrofolate:glycine hydroxymethyltransferase (rxn00692), EC 2.1.2.1
   Glycine + H2O + 5-10-Methylenetetrahydrofolate <=> Tetrahydrofolate + L-Serine  (cyrosol)

10. L-Serine hydro-lyase (adding indoleglycerol-phosphate) (rxn01964), EC 4.2.1.20
   Indoleglycerol phosphate + L-Serine <=> H2O + Glyceraldehyde3-phosphate + L-Tryptophan  (cyrosol)

11. L-serine ammonia-lyase (rxn00165), EC 4.2.1.13
   L-Serine => Pyruvate + NH3  (cyrosol)

12. S-aminomethyldihydrolipoylprotein:(6S)-tetrahydrofolate (rxn06600), EC 2.1.2.10
   Tetrahydrofolate + S-Aminomethyldihydrolipoylprotein => NH3 + 5-10-Methylenetetrahydrofolate + Dihydrolipolprotein  (cyrosol)

13. dihydrolipoylprotein:NAD+ oxidoreductase (rxn06493), EC 1.8.1.4
   NAD + Dihydrolipolprotein <=> H+ + NADH + Lipoylprotein  (cyrosol)

14. L-threonine ammonia-lyase (rxn00737), EC 4.3.1.19
   L-Threonine => NH3 + 2-Oxobutyrate  (cyrosol)

15. ATP:L-aspartate 4-phosphotransferase (rxn00337), EC 2.7.2.4
   H+ + ATP + L-Aspartate <=> ADP + 4-Phospho-L-aspartate  (cyrosol)

16. L-Aspartate-4-semialdehyde:NADP+ oxidoreductase (phosphorylating) (rxn01643), EC 1.2.1.11
   NADPH + 4-Phospho-L-aspartate => Phosphate + NADP + L-Aspartate4-semialdehyde  (cyrosol)

17. ATP:(R)-glycerate 3-phosphotransferase (rxn01102), EC 2.7.1.31
   ATP + Glycerate <=> ADP + 3-Phosphoglycerate  (cyrosol)

18. L-O-Phosphoserine phosphohydrolase (rxn00420), EC 3.1.3.3
   H2O + phosphoserine => H+ + Phosphate + L-Serine  (cyrosol)